One subsystem of GCA_000297775.1 (dienerlab/2026_strain_course), a genome-scale metabolic model of an organism or community that the file does not name: 3 reactions and 1 gene.

1. L-Leucine:2-oxoglutarate aminotransferase, EC 2.6.1.6, 2.6.1.42
   2-Oxoglutarate + L-Leucine ⇌ L-Glutamate + 4MOP  (cytosol)
   Genes: JH815513_1_412

2. L-Valine:2-oxoglutarate aminotransferase, EC 2.6.1.6, 2.6.1.42
   2-Oxoglutarate + L-Valine ⇌ L-Glutamate + 3-Methyl-2-oxobutanoate  (cytosol)
   Genes: JH815513_1_412

3. L-Isoleucine:2-oxoglutarate aminotransferase, EC 2.6.1.6, 2.6.1.42
   2-Oxoglutarate + L-Isoleucine ⇌ L-Glutamate + 3MOP  (cytosol)
   Genes: JH815513_1_412

Subsystem: L-leucine degradation V (oxidative Stickland reaction)